Degradation of aromatic compounds - Pseudomonas aeruginosa NCGM2.S1
KEGG pathway pnc01220
Organism: Pseudomonas aeruginosa NCGM2.S1 (Prokaryotes > Bacteria > other Gammaproteobacteria > Pseudomonas)
The steps and any description are KEGG's general ones. This genome's genes are matched to them by orthology.
Class: Pathway map

Microorganisms are known to be capable of degrading diverse chemical substances including man-made chemicals in the environment that are mostly aromatic compounds. This diagram illustrates combination patterns of reaction modules for biodegradation of aromatic compounds, consisting of three main types of ring dihydroxylation modules, followed by meta- or ortho-cleavage modules, together with an optional preprocessing module for converting methyl group to carboxyl group on the aromatic ring.

Benzoate degradation, benzoate => catechol / methylbenzoate => methylcatechol (module M00551, complete in this genome):
(1) Benzoate => (1R,6S)-1,6-Dihydroxycyclohexa-2,4-diene-1-carboxylate. Benzoate + NADH + H+ + Oxygen <=> (1R,6S)-1,6-Dihydroxycyclohexa-2,4-diene-1-carboxylate + NAD+ (R05621, EC 1.14.12.10). Catalysed by benzoate/toluate 1,2-dioxygenase subunit alpha: xylX (NCGM2_3523); benzoate/toluate 1,2-dioxygenase subunit beta: xylY (NCGM2_3522); benzoate/toluate 1,2-dioxygenase reductase component: xylZ (NCGM2_3521).
(2) (1R,6S)-1,6-Dihydroxycyclohexa-2,4-diene-1-carboxylate => Catechol. (1R,6S)-1,6-Dihydroxycyclohexa-2,4-diene-1-carboxylate + NAD+ <=> Catechol + NADH + CO2 + H+ (R00813, EC 1.3.1.25). Catalysed by dihydroxycyclohexadiene carboxylate dehydrogenase: benD (NCGM2_3520).
(3) New starting compound: Toluate => cis-1,2-Dihydroxy-4-methylcyclohexa-3,5-diene-1-carboxylate. Toluate + Oxygen + NADH + H+ <=> cis-1,2-Dihydroxy-4-methylcyclohexa-3,5-diene-1-carboxylate + NAD+ (R05290, EC 1.14.12.-). Catalysed by benzoate/toluate 1,2-dioxygenase subunit alpha: xylX; benzoate/toluate 1,2-dioxygenase subunit beta: xylY; benzoate/toluate 1,2-dioxygenase reductase component: xylZ.
(4) cis-1,2-Dihydroxy-4-methylcyclohexa-3,5-diene-1-carboxylate => 4-Methylcatechol. cis-1,2-Dihydroxy-4-methylcyclohexa-3,5-diene-1-carboxylate + NAD+ <=> 4-Methylcatechol + CO2 + NADH + H+ (R05292, EC 1.3.1.67). Catalysed by dihydroxycyclohexadiene carboxylate dehydrogenase: benD.
(5) New starting compound: o-Toluate => 1,2-Dihydroxy-6-methylcyclohexa-3,5-dienecarboxylate. o-Toluate + Oxygen + NADH + H+ <=> 1,2-Dihydroxy-6-methylcyclohexa-3,5-dienecarboxylate + NAD+ (R05428, EC 1.14.12.-). Catalysed by benzoate/toluate 1,2-dioxygenase subunit alpha: xylX; benzoate/toluate 1,2-dioxygenase subunit beta: xylY; benzoate/toluate 1,2-dioxygenase reductase component: xylZ.
(6) 1,2-Dihydroxy-6-methylcyclohexa-3,5-dienecarboxylate => 2,3-Dihydroxytoluene. 1,2-Dihydroxy-6-methylcyclohexa-3,5-dienecarboxylate + NAD+ <=> 2,3-Dihydroxytoluene + NADH + CO2 + H+ (R05314, EC 1.3.1.68). Catalysed by dihydroxycyclohexadiene carboxylate dehydrogenase: benD.
(7) New starting compound: m-Methylbenzoate => 1,6-Dihydroxy-5-methylcyclohexa-2,4-dienecarboxylate. m-Methylbenzoate + NADH + Oxygen + H+ <=> 1,6-Dihydroxy-5-methylcyclohexa-2,4-dienecarboxylate + NAD+ (R05665, EC 1.14.12.-). Catalysed by benzoate/toluate 1,2-dioxygenase subunit alpha: xylX; benzoate/toluate 1,2-dioxygenase subunit beta: xylY; benzoate/toluate 1,2-dioxygenase reductase component: xylZ.
(8) 1,6-Dihydroxy-5-methylcyclohexa-2,4-dienecarboxylate => 2,3-Dihydroxytoluene. 1,6-Dihydroxy-5-methylcyclohexa-2,4-dienecarboxylate + NAD+ <=> 2,3-Dihydroxytoluene + CO2 + NADH + H+ (R05309, EC 1.3.1.-). Catalysed by dihydroxycyclohexadiene carboxylate dehydrogenase: benD.

Homoprotocatechuate degradation, homoprotocatechuate => 2-oxohept-3-enedioate (module M00533, complete in this genome):
(1) 3,4-Dihydroxyphenylacetate => 2-Hydroxy-5-carboxymethylmuconate semialdehyde. 3,4-Dihydroxyphenylacetate + Oxygen <=> 2-Hydroxy-5-carboxymethylmuconate semialdehyde (R03303, EC 1.13.11.15). Catalysed by 3,4-dihydroxyphenylacetate 2,3-dioxygenase: hpcB (NCGM2_5325).
(2) 2-Hydroxy-5-carboxymethylmuconate semialdehyde => 5-Carboxymethyl-2-hydroxymuconate. 2-Hydroxy-5-carboxymethylmuconate semialdehyde + NAD+ + H2O <=> 5-Carboxymethyl-2-hydroxymuconate + NADH + H+ (R04418, EC 1.2.1.60). Catalysed by 5-carboxymethyl-2-hydroxymuconic-semialdehyde dehydrogenase: hpcC (NCGM2_5324).
(3) 5-Carboxymethyl-2-hydroxymuconate <=> 5-Carboxy-2-oxohept-3-enedioate (R04379, EC 5.3.3.10). Catalysed by 5-carboxymethyl-2-hydroxymuconate isomerase: NCGM2_2938, hpcD (NCGM2_5326).
(4) 5-Carboxy-2-oxohept-3-enedioate => 2-Hydroxyhepta-2,4-dienedioate. 5-Carboxy-2-oxohept-3-enedioate <=> 2-Hydroxyhepta-2,4-dienedioate + CO2 (R04380, EC 4.1.1.68). Catalysed by 5-oxopent-3-ene-1,2,5-tricarboxylate decarboxylase / 2-hydroxyhepta-2,4-diene-1,7-dioate isomerase: hpaG1 (NCGM2_5322), hpaG2 (NCGM2_5323).
(5) 2-Hydroxyhepta-2,4-dienedioate => 2-Oxohept-3-enedioate. 2-Oxohept-3-enedioate <=> 2-Hydroxyhepta-2,4-dienedioate (R04134, EC 5.3.3.-). Catalysed by 5-oxopent-3-ene-1,2,5-tricarboxylate decarboxylase / 2-hydroxyhepta-2,4-diene-1,7-dioate isomerase: hpaG1, hpaG2.

Catechol ortho-cleavage, catechol => 3-oxoadipate (module M00568, complete in this genome):
(1) Catechol => cis,cis-Muconate. Catechol + Oxygen <=> cis,cis-Muconate (R00817, EC 1.13.11.1). Catalysed by catechol 1,2-dioxygenase: catA (NCGM2_3510).
(2) cis,cis-Muconate <=> (S)-5-Oxo-2,5-dihydrofuran-2-acetate (R06989, EC 5.5.1.1). Catalysed by muconate cycloisomerase: catB (NCGM2_3512).
(3) (S)-5-Oxo-2,5-dihydrofuran-2-acetate <=> 2-Oxo-2,3-dihydrofuran-5-acetate (R06990, EC 5.3.3.4). Catalysed by muconolactone D-isomerase: catC (NCGM2_3511).
(4) 2-Oxo-2,3-dihydrofuran-5-acetate => 3-Oxoadipate. 2-Oxo-2,3-dihydrofuran-5-acetate + H2O <=> 3-Oxoadipate (R02991, EC 3.1.1.24). Catalysed by 3-oxoadipate enol-lactonase: pcaD (NCGM2_0237), NCGM2_4348, catD (NCGM2_5716).

Further reactions:
p-Cumate => cis-2,3-Dihydroxy-2,3-dihydro-p-cumate. p-Cumate + Oxygen + NADH + H+ <=> cis-2,3-Dihydroxy-2,3-dihydro-p-cumate + NAD+ (R05247, EC 1.14.12.25). Catalysed by p-cumate 2,3-dioxygenase subunit alpha: NCGM2_3063; p-cumate 2,3-dioxygenase subunit beta: NCGM2_3065.
4-Methylcatechol => 3-Methyl-cis,cis-hexadienedioate. 4-Methylcatechol + Oxygen <=> 3-Methyl-cis,cis-hexadienedioate (R05299, EC 1.13.11.1). Catalysed by catechol 1,2-dioxygenase: catA.
3-Methyl-cis,cis-hexadienedioate <=> 3-Methylmuconolactone (R09229, EC 5.5.1.1). Catalysed by muconate cycloisomerase: catB.
Toluate => cis-1,2-Dihydroxy-4-methylcyclohexa-3,5-diene-1-carboxylate. Toluate + Oxygen + NADPH + H+ <=> cis-1,2-Dihydroxy-4-methylcyclohexa-3,5-diene-1-carboxylate + NADP+ (R05291, EC 1.14.12.-). Catalysed by benzoate/toluate 1,2-dioxygenase subunit alpha: xylX; benzoate/toluate 1,2-dioxygenase subunit beta: xylY; benzoate/toluate 1,2-dioxygenase reductase component: xylZ.
cis-1,2-Dihydroxy-4-methylcyclohexa-3,5-diene-1-carboxylate => 4-Methylcatechol. cis-1,2-Dihydroxy-4-methylcyclohexa-3,5-diene-1-carboxylate + NADP+ <=> 4-Methylcatechol + CO2 + NADPH + H+ (R05293, EC 1.3.1.67). Catalysed by dihydroxycyclohexadiene carboxylate dehydrogenase: benD.
3,4-Dihydroxybenzoate => 3-Carboxy-cis,cis-muconate. 3,4-Dihydroxybenzoate + Oxygen <=> 3-Carboxy-cis,cis-muconate (R01631, EC 1.13.11.3). Catalysed by protocatechuate 3,4-dioxygenase, alpha subunit: pcaG (NCGM2_0161); protocatechuate 3,4-dioxygenase, beta subunit: pcaH (NCGM2_0160).
3-Carboxy-cis,cis-muconate => 2-Carboxy-2,5-dihydro-5-oxofuran-2-acetate. 2-Carboxy-2,5-dihydro-5-oxofuran-2-acetate <=> 3-Carboxy-cis,cis-muconate (R03307, EC 5.5.1.2). Catalysed by 3-carboxy-cis,cis-muconate cycloisomerase: pcaB (NCGM2_0236).
2-Carboxy-2,5-dihydro-5-oxofuran-2-acetate => 2-Oxo-2,3-dihydrofuran-5-acetate. 2-Carboxy-2,5-dihydro-5-oxofuran-2-acetate <=> 2-Oxo-2,3-dihydrofuran-5-acetate + CO2 (R03470, EC 4.1.1.44). Catalysed by 4-carboxymuconolactone decarboxylase: pcaC (NCGM2_0238), NCGM2_1115.
4-Hydroxybenzoate => 3,4-Dihydroxybenzoate. 4-Hydroxybenzoate + Oxygen + NADPH + H+ <=> 3,4-Dihydroxybenzoate + NADP+ + H2O (R01298, EC 1.14.13.2). Catalysed by p-hydroxybenzoate 3-monooxygenase: pobA (NCGM2_0253).
Benzoate => (1R,6S)-1,6-Dihydroxycyclohexa-2,4-diene-1-carboxylate. Benzoate + NADPH + H+ + Oxygen <=> (1R,6S)-1,6-Dihydroxycyclohexa-2,4-diene-1-carboxylate + NADP+ (R05622, EC 1.14.12.10). Catalysed by benzoate/toluate 1,2-dioxygenase subunit alpha: xylX; benzoate/toluate 1,2-dioxygenase subunit beta: xylY; benzoate/toluate 1,2-dioxygenase reductase component: xylZ.
Phenol => 4-Hydroxybenzoate. 4-Hydroxybenzoate <=> Phenol + CO2 (R01238, EC 4.1.1.61). Catalysed by flavin prenyltransferase: NCGM2_5218.
4-Hydroxyphenylacetate => 3,4-Dihydroxyphenylacetate. 4-Hydroxyphenylacetate + Oxygen + NADH + H+ <=> 3,4-Dihydroxyphenylacetate + NAD+ + H2O (R02698, EC 1.14.14.9). Catalysed by 4-hydroxyphenylacetate 3-monooxygenase: hpaA (NCGM2_5292); flavin reductase (NADH): hpaC (NCGM2_5293).
1-Hydroxymethylnaphthalene => 1-Naphthaldehyde. 1-Hydroxymethylnaphthalene + NAD+ <=> 1-Naphthaldehyde + NADH + H+ (R06917, EC 1.1.1.1). Catalysed by S-(hydroxymethyl)glutathione dehydrogenase / alcohol dehydrogenase: adhC (NCGM2_4760); alcohol dehydrogenase, propanol-preferring: adhA (NCGM2_6201).
(2-Naphthyl)methanol => 2-Naphthaldehyde. (2-Naphthyl)methanol + NAD+ <=> 2-Naphthaldehyde + NADH + H+ (R06927, EC 1.1.1.1). Catalysed by S-(hydroxymethyl)glutathione dehydrogenase / alcohol dehydrogenase: adhC; alcohol dehydrogenase, propanol-preferring: adhA.
2-Fluorobenzoate => 6-Fluorocyclohexadiene-cis,cis-1,2-diol-1-carboxylate. 2-Fluorobenzoate + NADH + H+ + Oxygen <=> 6-Fluorocyclohexadiene-cis,cis-1,2-diol-1-carboxylate + NAD+ (R08101, EC 1.14.12.10). Catalysed by benzoate/toluate 1,2-dioxygenase subunit alpha: xylX; benzoate/toluate 1,2-dioxygenase subunit beta: xylY; benzoate/toluate 1,2-dioxygenase reductase component: xylZ.
3-Fluorobenzoate => 5-Fluorocyclohexadiene-cis,cis-1,2-diol-1-carboxylate. 3-Fluorobenzoate + NADH + H+ + Oxygen <=> 5-Fluorocyclohexadiene-cis,cis-1,2-diol-1-carboxylate + NAD+ (R08109, EC 1.14.12.10). Catalysed by benzoate/toluate 1,2-dioxygenase subunit alpha: xylX; benzoate/toluate 1,2-dioxygenase subunit beta: xylY; benzoate/toluate 1,2-dioxygenase reductase component: xylZ.
5-Fluorocyclohexadiene-cis,cis-1,2-diol-1-carboxylate => 4-Fluorocatechol. 5-Fluorocyclohexadiene-cis,cis-1,2-diol-1-carboxylate + NAD+ <=> 4-Fluorocatechol + NADH + CO2 + H+ (R08112, EC 1.3.1.25). Catalysed by dihydroxycyclohexadiene carboxylate dehydrogenase: benD.
4-Fluorobenzoate => 4-Fluorocyclohexadiene-cis,cis-1,2-diol-1-carboxylate. 4-Fluorobenzoate + NADH + H+ + Oxygen <=> 4-Fluorocyclohexadiene-cis,cis-1,2-diol-1-carboxylate + NAD+ (R08110, EC 1.14.12.10). Catalysed by benzoate/toluate 1,2-dioxygenase subunit alpha: xylX; benzoate/toluate 1,2-dioxygenase subunit beta: xylY; benzoate/toluate 1,2-dioxygenase reductase component: xylZ.
4-Fluorocyclohexadiene-cis,cis-1,2-diol-1-carboxylate => 4-Fluorocatechol. 4-Fluorocyclohexadiene-cis,cis-1,2-diol-1-carboxylate + NAD+ <=> 4-Fluorocatechol + NADH + CO2 + H+ (R08113, EC 1.3.1.25). Catalysed by dihydroxycyclohexadiene carboxylate dehydrogenase: benD.

Modules complete in this genome:
Homoprotocatechuate degradation, homoprotocatechuate => 2-oxohept-3-enedioate (M00533)
Benzoate degradation, benzoate => catechol / methylbenzoate => methylcatechol (M00551)
Catechol ortho-cleavage, catechol => 3-oxoadipate (M00568)
